Glycerolipid metabolism in an organism or community that the file does not name
Subsystem of model_Enovogranatense_root (Grupo-de-Diseno-de-Productos-y-Procesos/GEMs-E.-novogranatense), a genome-scale metabolic model of an organism or community that the file does not name. It holds 5 reactions.
The model file names no subsystems; reactions are grouped by the subsystem or pathway that their identifiers have in BiGG, VMH, KEGG or MetaCyc, so a group may be only a fragment of its pathway.

reaction | equation | compartment | EC | gene rule | PMID
Glycerol-3-phosphate acyltransferase (GPAT) | Oleoyl-CoA + Glycerol-3-phosphate → Choline sulfate + CoA | r0 | 2.3.1.15 | - | -
1-acylglycerol-3-phosphate acyltransferase (LPAAT/LPAT) | Choline sulfate + Oleoyl-CoA → Itaconyl-CoA + CoA | r0 | 2.3.1.51 | - | -
Phosphatidate phosphatase (PAP/lipin) | Itaconyl-CoA + H2O → Phosphate + Hydroxylamine | r0 | 3.1.3.4 | - | -
Diacylglycerol O-acyltransferase (DGAT) | Hydroxylamine + Oleoyl-CoA → Cinnamoyl-CoA + CoA | r0 | 2.3.1.20 | - | -
Phospholipid:diacylglycerol acyltransferase (PDAT) | Glycerone + Hydroxylamine → Cinnamoyl-CoA + Lyso-PC | r0 | 2.3.1.- | - | -